AGORA2 Helicobacter pylori HP250AFiii: Glycine, serine, alanine, and threonine metabolism
Organism: Helicobacter pylori HP250AFiii
15 reactions and 17 genes.
Reactions are grouped by the subsystem they have in other AGORA2 strains.

- O-Acetyl-L-serine + Pyrazole <=> Acetate + beta-Pyrazol-1-ylalanine + proton in the cytoplasm. O3-acetyl-L-serine:pyrazole 1-(2-amino-2-carboxyethyl)transferase, encoded by WP_001949367.1.
- L-2-amino-3-oxobutanoic acid + proton => ammonioacetone + Carbon dioxide in the cytoplasm. L-2-amino-3-oxobutanoate decarboxylation (spontaneous) (EC 1.1.1.381), encoded by HMPREF1439_RS05310. MetaNetX MNXR68366.
- L-aspartate + ATP => 4-Phospho-L-aspartate + ADP in the cytoplasm. aspartate kinase, irreversible, encoded by 1159067.3.88.peg.
- L-Aspartate 4-semialdehyde + Nicotinamide adenine dinucleotide phosphate + hydrogenphosphate <=> 4-Phospho-L-aspartate + proton + Nicotinamide adenine dinucleotide phosphate - reduced in the cytoplasm. aspartate-semialdehyde dehydrogenase (EC 1.2.1.11), encoded by 1159067.3.529_2.peg. MetaNetX MNXR832.
- Choline + Nicotinamide adenine dinucleotide => betaine aldehyde + proton + Nicotinamide adenine dinucleotide - reduced in the cytoplasm. choline dehydrogenase (EC 1.1.1.-, 1.1.1.1), encoded by HMPREF1439_RS08375 or HMPREF1439_RS08730 or WP_025448456.1. Rhea 33054; KEGG R08557; MetaNetX MNXR96697.
- L-homoserine + Nicotinamide adenine dinucleotide <=> L-Aspartate 4-semialdehyde + proton + Nicotinamide adenine dinucleotide - reduced in the cytoplasm. homoserine dehydrogenase (NADH) (EC 1.1.1.3), encoded by 1159067.3.1397.peg. MetaNetX MNXR3044.
- L-homoserine + Nicotinamide adenine dinucleotide phosphate <=> L-Aspartate 4-semialdehyde + proton + Nicotinamide adenine dinucleotide phosphate - reduced in the cytoplasm. homoserine dehydrogenase (NADPH) (EC 1.1.1.3), encoded by 1159067.3.1397.peg. MetaNetX MNXR3045.
- ATP + L-homoserine => ADP + proton + O-phosphonato-L-homoserine(2-) in the cytoplasm. homoserine kinase (EC 2.7.1.39), encoded by 1159067.3.629_6.peg. Rhea 13988; KEGG R01771; MetaNetX MNXR100737.
- Water + O-phosphonato-L-homoserine(2-) => hydrogenphosphate + L-threonine in the cytoplasm. Threonine Synthase (EC 4.2.3.1), encoded by 1159067.3.1063.peg. KEGG R01466; MetaNetX MNXR104846.
- Water + proton + O-Carbamoyl-L-serine <=> Carbon dioxide + 2 Ammonium + Pyruvate in the cytoplasm. O-carbamoyl-L-serine ammonia-lyase (decarboxylating; pyruvate-forming), encoded by WP_001949724.1.
- 3-Phospho-D-glycerate + Nicotinamide adenine dinucleotide <=> 3-phosphonatooxypyruvate(3-) + proton + Nicotinamide adenine dinucleotide - reduced in the cytoplasm. 3-Phospho-D-glycerateNAD+ 2-oxidoreductase (EC 1.1.1.95), encoded by 1159067.3.1066.peg or 1159067.3.384.peg. MetaNetX MNXR4184.
- 3-phosphonatooxypyruvate(3-) + L-glutamate => 2-Oxoglutarate + O-Phospho-L-serine in the cytoplasm. Phosphoserine Transaminase (EC 2.6.1.52), encoded by 1159067.3.1308_2.peg. Rhea 14332; KEGG R04173; MetaNetX MNXR103225.
- Water + O-Phospho-L-serine => hydrogenphosphate + L-serine in the cytoplasm. Phosphoserine Phosphatase (L-Serine) (EC 3.1.3.3), encoded by 1159067.3.253_4.peg. Rhea 21211; KEGG R00582; MetaNetX MNXR103260.
- Hydrogen sulfide + L-serine => L-cysteine + Water in the cytoplasm. L-Serine hydro-lyase (adding homocysteine), encoded by HMPREF1439_RS04250. MetaNetX MNXR35532.
- L-serine + 5,6,7,8-Tetrahydrofolate <=> Glycine + Water + 5,10-Methylenetetrahydrofolate in the cytoplasm. Glycine Hydroxymethyltransferase, Reversible (EC 2.1.2.1), encoded by 1159067.3.1000.peg. Rhea 15484; KEGG R00945; MetaNetX MNXR100142.